Pathway: Nucleotide metabolism - Pigmentibacter ruber GTC16762
KEGG pathway prur01232
Organism: Pigmentibacter ruber GTC16762
Projected from a reference pathway through KEGG orthologs, so not all of it need apply to this organism.
Only part of this genome's gene assignments is listed here.
Class: Pathway map

Reactions
* Xanthosine 5'-phosphate => GMP. ATP + Xanthosine 5'-phosphate + Ammonia <=> AMP + Diphosphate + GMP (R01230, EC 6.3.5.2). Catalysed by GMP synthase (glutamine-hydrolysing): guaA (GTC16762_04270).
* Xanthosine 5'-phosphate => GMP. ATP + Xanthosine 5'-phosphate + L-Glutamine + H2O <=> AMP + Diphosphate + GMP + L-Glutamate (R01231, EC 6.3.5.2). Catalysed by GMP synthase (glutamine-hydrolysing): guaA.
* Hypoxanthine => IMP. IMP + Diphosphate <=> Hypoxanthine + 5-Phospho-alpha-D-ribose 1-diphosphate (R01132, EC 2.4.2.8). Catalysed by hypoxanthine phosphoribosyltransferase: hpt (GTC16762_14370).
* Guanine => GMP. GMP + Diphosphate <=> Guanine + 5-Phospho-alpha-D-ribose 1-diphosphate (R01229, EC 2.4.2.8). Catalysed by hypoxanthine phosphoribosyltransferase: hpt.
* Uridine => UMP. ATP + Uridine <=> ADP + UMP (R00964, EC 2.7.1.48). Catalysed by uridine kinase: udk_1 (GTC16762_06340), udk_2 (GTC16762_12700).
* Uridine => UMP. GTP + Uridine <=> GDP + UMP (R00968, EC 2.7.1.48). Catalysed by uridine kinase: udk_1, udk_2.
* Uridine <=> Uracil. Uridine + Orthophosphate <=> Uracil + alpha-D-Ribose 1-phosphate (R01876, EC 2.4.2.3). Catalysed by uridine phosphorylase: udp (GTC16762_10520).
* Cytidine => CMP. ATP + Cytidine <=> ADP + CMP (R00513, EC 2.7.1.48). Catalysed by uridine kinase: udk_1, udk_2.
* Cytidine => CMP. GTP + Cytidine <=> GDP + CMP (R00517, EC 2.7.1.48). Catalysed by uridine kinase: udk_1, udk_2.
* Xanthine => Xanthosine 5'-phosphate. Xanthosine 5'-phosphate + Diphosphate <=> Xanthine + 5-Phospho-alpha-D-ribose 1-diphosphate (R02142, EC 2.4.2.8). Catalysed by hypoxanthine phosphoribosyltransferase: hpt.
